KBase model GCF_000512205.2: Starch and sucrose metabolism
Organism: Sphingomonas sanxanigenens DSM 19645 = NX02
10 reactions and 13 genes.
The model file names no subsystems; reactions are grouped by the subsystem or pathway that their identifiers have in BiGG, VMH, KEGG or MetaCyc, so a group may be only a fragment of its pathway.

- H2O + Maltose -> 2 D-Glucose in the cytosol. maltose glucohydrolase (EC 3.2.1.20), encoded by NX02_RS01655.
- Maltose + Maltotetraose <-> D-Glucose + Maltopentaose in the cytosol. Amylomaltase (maltotetraose) (EC 2.4.1.25, 2.4.1.8, 3.2.1.20), encoded by NX02_RS07920.
- Maltose + Maltopentaose <-> D-Glucose + Maltohexaose in the cytosol. Amylomaltase (maltopentaose) (EC 2.4.1.25, 2.4.1.8, 3.2.1.20), encoded by NX02_RS07920.
- Maltose + Amylotriose <-> D-Glucose + Maltotetraose in the cytosol. Amylomaltase (maltotriose) (EC 2.4.1.25, 2.4.1.8, 3.2.1.20), encoded by NX02_RS07920.
- H2O + TRHL <-> 2 D-Glucose in the cytosol. alpha,alpha-Trehalose glucohydrolase (EC 3.2.1.28), encoded by NX02_RS06515.
- ATP + Glucose-1-phosphate <-> PPi + ADPglucose in the cytosol. ATP:alpha-D-glucose-1-phosphate adenylyltransferase (EC 2.7.7.27), encoded by NX02_RS07900.
- H2O + CELB -> 2 beta-D-Glucose in the cytosol. cellobiose glucohydrolase (EC 3.2.1.21), encoded by (NX02_RS01175 and NX02_RS16520 and NX02_RS17490 and NX02_RS01180 and NX02_RS25550) or NX02_RS27630.
- H2O + Trehalose 6-phosphate -> Phosphate + TRHL in the cytosol. Trehalose-6-phosphate phosphohydrolase (EC 3.1.3.12), encoded by NX02_RS22140.
- H2O + 6-Phosphosucrose <-> D-glucose-6-phosphate + D-Fructose in the cytosol. Sucrose 6-phosphate fructohydrolase (EC 3.2.1.26), encoded by NX02_RS07020 and NX02_RS07010.
- H2O + CELB -> 2 D-Glucose in the cytosol. cellobiose glucohydrolase (EC 3.2.1.21, 3.2.1.74), encoded by NX02_RS01175 and NX02_RS16520 and NX02_RS17490 and NX02_RS01180 and NX02_RS25550.

Genes: NX02_RS01655, NX02_RS07920, NX02_RS07900, NX02_RS01175, NX02_RS16520, NX02_RS17490, NX02_RS01180, NX02_RS25550, NX02_RS27630, NX02_RS22140, NX02_RS07020, NX02_RS07010, NX02_RS06515